One subsystem of Genome-scale metabolic model of Lipomyces starkeyi (LabFisUFV/lista-GEM), a genome-scale metabolic model of an organism or community that the file does not name: 12 reactions and 9 genes.

1. 3,4-dihydroxy-2-butanone-4-phosphate synthase, EC 4.1.99.12
   D-ribulose 5-phosphate → 2-hydroxy-3-oxobutyl phosphate + formate + H+  (cytoplasm)
   Genes: ODQ69054.1
   KEGG R07281; MetaNetX MNXR97178
   Note: Included by getModelFromHomology

2. riboflavin synthase, EC 2.5.1.78
   2-hydroxy-3-oxobutyl phosphate + 5-amino-6-(D-ribitylamino)uracil → 6,7-dimethyl-8-(1-D-ribityl)lumazine + 2 H2O + phosphate  (cytoplasm)
   Genes: ODQ73241.1
   KEGG R04457; MetaNetX MNXR97501
   Note: Included by getModelFromHomology

3. riboflavin synthase, EC 2.5.1.9
   2 6,7-dimethyl-8-(1-D-ribityl)lumazine → 5-amino-6-(D-ribitylamino)uracil + riboflavin  (cytoplasm)
   Genes: ODQ70800.1
   Rhea 20772; KEGG R00066; MetaNetX MNXR103430
   Note: Included by getModelFromHomology

4. riboflavin kinase, EC 2.7.1.26
   ATP + riboflavin → ADP + FMN + H+  (cytoplasm)
   Genes: ODQ71124.1
   Rhea 14357; KEGG R00549; MetaNetX MNXR103429, MNXR141677
   Note: Included by getModelFromHomology

5. FMN adenylyltransferase, EC 2.7.7.2
   ATP + FMN + H+ → diphosphate + FAD  (cytoplasm)
   Genes: ODQ75166.1
   Rhea 17237; KEGG R00161; MetaNetX MNXR95501, MNXR141686
   Note: Included by getModelFromHomology

6. GTP cyclohydrolase II, EC 3.5.4.25
   GTP + 3 H2O → 2,5-diamino-4-hydroxy-6-(5-phosphoribosylamino)pyrimidine + diphosphate + formate + 2 H+  (cytoplasm)
   Genes: ODQ73670.1
   Rhea 23704; KEGG R00425; MetaNetX MNXR100455
   Note: Included by getModelFromHomology

7. 2,5-diamino-6-ribosylamino-4(3H)-pyrimidinone 5'-phosphate reductase (NADPH), EC 1.1.1.302
   2,5-diamino-4-hydroxy-6-(5-phosphoribosylamino)pyrimidine + H+ + NADPH → 2,5-diamino-6-(5-phosphono)ribitylamino-4(3H)-pyrimidinone + NADP(+)  (cytoplasm)
   Genes: ODQ70585.1
   Note: Identified from homology to Yarrowia lipolytica

8. 2,5-diamino-6-ribitylamino-4(3H)-pyrimidinone 5'-phosphate deaminase, EC 3.5.4.26, 5.4.99.28
   2,5-diamino-6-(5-phosphono)ribitylamino-4(3H)-pyrimidinone + H+ + H2O → 5-amino-6-(5-phosphoribitylamino)uracil + ammonium  (cytoplasm)
   Genes: ODQ72179.1
   Rhea 26140; KEGG R09377; MetaNetX MNXR112805
   Note: Included by getModelFromHomology

9. riboflavin kinase, EC 2.7.1.26
   ATP + riboflavin → ADP + FMN + H+  (mitochondrion)
   Genes: ODQ71124.1
   Rhea 14357; KEGG R00549; MetaNetX MNXR103429, MNXR141677
   Note: Included by getModelFromHomology

10. acid phosphatase (secreted), EC 3.1.3.2
   H2O + FMN → phosphate + riboflavin  (extracellular)
   Genes: ODQ75372.1
   Note: Identified from homology to Yarrowia lipolytica

11. thiamin diphosphatase, EC 3.1.3.2
   2 H2O + TDP → H+ + 2 phosphate + thiamine  (extracellular)
   Genes: ODQ75372.1
   Note: Identified from homology to Yarrowia lipolytica

12. thiamin phosphatase, EC 3.1.3.2
   H2O + TMP → phosphate + thiamine  (extracellular)
   Genes: ODQ75372.1
   Note: Identified from homology to Yarrowia lipolytica

Subsystem: Riboflavin metabolism